SRR9275368.asm1 (Gibbons-Lab/2021_microbiome_course_data): Histidine metabolism
Organism: an organism or community that the file does not name
14 reactions and 11 genes.
The model file names no subsystems; reactions are grouped by the subsystem or pathway that their identifiers have in BiGG, VMH, KEGG or MetaCyc, so a group may be only a fragment of its pathway.

reaction | equation | compartment | EC | gene rule | PMID
Allantoate amidinohydrolase  reversible | Allantoate + H2O <-> (-)-Ureidoglycolate + Urea | cytosol | 3.5.3.4 | - | -
Phosphoribosylpyrophosphate synthetase | ATP + Alpha-D-Ribose 5-phosphate <-> AMP + H+ + 5-Phospho-alpha-D-ribose 1-diphosphate | cytosol | 2.7.6.1 | k141_163_26 or k141_300_165 | -
ATP phosphoribosyltransferase | ATP + 5-Phospho-alpha-D-ribose 1-diphosphate -> Diphosphate + 1-(5-Phosphoribosyl)-ATP | cytosol | 2.4.2.17 | k141_143_146 | -
Phosphoribosyl-ATP pyrophosphatase | H2O + 1-(5-Phosphoribosyl)-ATP -> H+ + Diphosphate + 1-(5-Phosphoribosyl)-AMP | cytosol | 3.6.1.31 | k141_143_139 or k141_143_145 or k141_316_168 | -
Phosphoribosyl-AMP cyclohydrolase | H2O + 1-(5-Phosphoribosyl)-AMP -> 1-(5-Phosphoribosyl)-5-[(5-phosphoribosylamino)methylideneamino]imidazole-4-carboxamide | cytosol | 3.5.4.19 | k141_143_139 or k141_316_168 | -
1-(5-phosphoribosyl)-5-[(5-phosphoribosylamino)methylideneamino)imidazole-4-carboxamide isomerase | 1-(5-Phosphoribosyl)-5-[(5-phosphoribosylamino)methylideneamino]imidazole-4-carboxamide <-> 5-[(5-phospho-1-deoxyribulos-1-ylamino)methylideneamino]-1-(5-phosphoribosyl)imidazole-4-carboxamide | cytosol | 5.3.1.16 | k141_143_138 or k141_316_163 | -
Imidazole-glycerol-3-phosphate synthase | L-Glutamine + 5-[(5-phospho-1-deoxyribulos-1-ylamino)methylideneamino]-1-(5-phosphoribosyl)imidazole-4-carboxamide -> 5-Amino-1-(5-Phospho-D-ribosyl)imidazole-4-carboxamide + D-erythro-1-(Imidazol-4-yl)glycerol 3-phosphate + L-Glutamate + H+ | cytosol | 2.4.2.-, 4.1.3.- | k141_143_138 or (k141_143_138 and k141_316_164) | -
Imidazoleglycerol-phosphate dehydratase | D-erythro-1-(Imidazol-4-yl)glycerol 3-phosphate -> H2O + 3-(Imidazol-4-yl)-2-oxopropyl phosphate | cytosol | 4.2.1.19 | k141_316_166 | -
Histidinol-phosphate transaminase | L-Glutamate + 3-(Imidazol-4-yl)-2-oxopropyl phosphate -> 2-Oxoglutarate + L-Histidinol phosphate | cytosol | 2.6.1.9 | k141_316_167 | -
Histidinol-phosphatase | H2O + L-Histidinol phosphate -> L-Histidinol + Phosphate | cytosol | 3.1.3.15 | k141_316_166 | -
Histidinol dehydrogenase, cytosol | H2O + L-Histidinol + 2 NAD+ -> 3 H+ + L-Histidine + 2 NADH | cytosol | 1.1.1.23 | k141_316_168 | -
Histidinol dehydrogenase | H2O + L-Histidinol + 2 NAD+ -> 3 H+ + L-Histidine + 2 NADH | cytosol | 1.1.1.23 | k141_316_168 | -
Histidinol dehydrogenase step (Histidinal forming) | L-Histidinol + NAD+ <-> H+ + L-histidinal + NADH | cytosol | - | k141_316_168 | -
Histidinol dehydrogenase (histidine forming) | H2O + L-histidinal + NAD+ -> 2 H+ + L-Histidine + NADH | cytosol | - | k141_316_168 | -

Genes: k141_143_146, k141_316_168, k141_316_166, k141_316_167, k141_143_138, k141_316_164, k141_143_139, k141_143_145, k141_316_163, k141_163_26, k141_300_165